Path2Models BMID000000142721: Riboflavin metabolism
Organism: Burkholderia pseudomallei 1026b
12 reactions and 11 genes.
The model assigns no subsystems; reactions are grouped by the KEGG pathway of their KEGG reaction, so a group may be only a fragment of its pathway. Arrows are two-way because the pipeline did not curate directions.

reaction | equation | compartment | EC | gene rule | PMID
ATP:FMN adenylyltransferase | H(+) + ATP + flavin mononucleotide <=> diphosphate(3-) + FAD | intracellular | 2.7.7.2 | BP1026B_I2633 | -
GTP 7,8-8,9-dihydrolase (diphosphate-forming) | 3 H2O + GTP <=> 2 H(+) + diphosphate(3-) + formate + 2,5-diamino-4-hydroxy-6-(5-phosphonatoribosylamino)pyrimidine(3-) | intracellular | 3.5.4.25 | BP1026B_I0694 or BP1026B_II0969 or BP1026B_II1185 | -
2,5-Diamino-6-hydroxy-4-(5-phosphoribosylamino)-pyrimidine 2-aminohydrolase | H(+) + H2O + 2,5-diamino-4-hydroxy-6-(5-phosphonatoribosylamino)pyrimidine(3-) <=> NH4(+) + 5-amino-6-(5-phospho-D-ribosylamino)uracil | intracellular | 3.5.4.26 | BP1026B_I0696 or BP1026B_II1189 | -
5-amino-6-(5-phosphoribitylamino)uracil:NADP+ 1'-oxidoreductase | H(+) + 5-amino-6-(5-phospho-D-ribosylamino)uracil + NADPH <=> 5-amino-6-(5-phospho-D-ribitylamino)uracil + NADP(+) | intracellular | 1.1.1.193 | BP1026B_I0696 or BP1026B_II1189 | -
FMNH2:NADP+ oxidoreductase | 2 H(+) + flavin mononucleotide + NADPH <=> FMNH2 + NADP(+) | intracellular | 1.5.1.-, 1.5.1.29, 1.5.1.38, 1.5.1.39 | BP1026B_II1519 | -
R09083 | 5,6-dimethylbenzimidazole + H2O + D-erythrose 4-phosphate(2-) <=> FMNH2 + dioxygen | intracellular | 1.14.99.40 | BP1026B_I0580 | -
FMNH2:NAD+ oxidoreductase | 2 H(+) + NADH(2-) + flavin mononucleotide <=> FMNH2 + NAD(+) | intracellular | 1.5.1.-, 1.5.1.29, 1.5.1.39, 1.5.1.41, 1.5.1.42 | BP1026B_II1519 | -
D-ribulose 5-phosphate formate-lyase (L-3,4-dihydroxybutan-2-one 4-phosphate-forming) | H(+) + 1-deoxy-L-glycero-tetrulose 4-phosphate + formate <=> D-ribulose 5-phosphate(2-) | intracellular | 4.1.99.12 | BP1026B_I0694 or BP1026B_I2846 | -
ATP:riboflavin 5'-phosphotransferase | H(+) + flavin mononucleotide + ADP <=> riboflavin + ATP | intracellular | 2.7.1.26 | BP1026B_I2633 | -
6,7-Dimethyl-8-(1-D-ribityl)lumazine:6,7-dimethyl-8-(1-D-ribityl)lumazine 2,3-butanediyltransferase | H(+) + riboflavin + 5-amino-6-(D-ribitylamino)uracil <=> H(+) + 2 6,7-dimethyl-8-(1-D-ribityl)lumazine | intracellular | 2.5.1.9 | BP1026B_I0695 | -
5-amino-6-(D-ribitylamino)uracil butanedionetransferase | H(+) + 6,7-dimethyl-8-(1-D-ribityl)lumazine + 2 H2O + phosphate <=> H(+) + 1-deoxy-L-glycero-tetrulose 4-phosphate + 5-amino-6-(D-ribitylamino)uracil | intracellular | 2.5.1.78, 2.5.1.9 | BP1026B_I0693 | -
CTP:riboflavin 5'-phosphotransferase | H(+) + CDP + flavin mononucleotide <=> riboflavin + CTP(3-) | intracellular | 2.7.1.161 | BP1026B_I2633 | -